Erysipelothrix_rhusiopathiae_SY1027_SEED_model (LuisSoares/MMinte): Steroid biosynthesis
Organism: Erysipelothrix rhusiopathiae SY1027
3 reactions and 3 genes.
The model file names no subsystems; reactions are grouped by the subsystem or pathway that their identifiers have in BiGG, VMH, KEGG or MetaCyc, so a group may be only a fragment of its pathway.

reaction | equation | compartment | EC | gene rule | PMID
rxn07312 | S-Adenosyl-L-methionine + Cycloartenol ⇌ S-Adenosyl-homocysteine + H+ + 24-Methylenecycloartanol | cytosol_0 | 2.1.1.41 | fig|1313290.3.peg.572 or RefSeq.1313290.3.CP005079.CDS.557714.558535.rev | -
S-Adenosyl-L-methionine:zymosterol C-methyltransferase | S-Adenosyl-L-methionine + Zymosterol ⇌ S-Adenosyl-homocysteine + H+ + Fecosterol | cytosol_0 | 2.1.1.41 | fig|1313290.3.peg.572 or RefSeq.1313290.3.CP005079.CDS.557714.558535.rev | -
squalene NADPH oxygen oxidoreductase 2 3 epoxidizing | NADPH + O2 + H+ + Supraene ⇌ H2O + NADP + Squalene 2,3-oxide | cytosol_0 | 1.14.13.132, 1.14.99.7 | RefSeq.1313290.3.CP005079.CDS.632592.633203.fwd | -